Chondroitin sulfate degradation in Homo sapiens
Subsystem of Model Exported from COBRA Toolbox (Bhagyasri20/Bhagya-sri_projects), a genome-scale metabolic model of Homo sapiens. It holds 44 reactions and 10 genes.

- H2O + Chondroitin Sulfate A (GalNac4S-Glca) Proteoglycan => Protein-Linked Serine Residue (Glycosaminoglycan Attachment Site) + Chondroitin Sulfate A (GalNac4S-Glca), Free Chain in the lysosome. Chondroitin Sulfate A Proteoglycan Protease, Lysosomal (Endosome), no gene assigned. PMID 8993162. Note that this reaction occurs in the endosome during endocytosis, but has been compartmentalized as lysosomal. NCD
- 2 H2O + Chondroitin Sulfate A (GalNac4S-Glca), Free Chain => H+ + N-Acetyl-D-Galactosamine + Sulfate + Chondroitin Sulfate A (GalNac4S-Glca), Degradation Product 2 in the lysosome. Beta-N-Acetylhexosaminidase A, Lysosomal (EC 3.2.1.52), encoded by HEXA or (HEXA and HEXB). PMID 10336991, 11707436, 12706724, 8993162. Note that this reaction is specific to beta-N-acetylhexosaminidase A and cannot be catalyzed by beta-N-acetylhexosaminidase B (or presumably beta-N-acetylhexosaminidase S). This is also a lumped reaction, representing the cleavage of GalNAc4S or GalNAc6S and N-acetylgalactosamine 4-sulfatase or 6-sulfatase. NCD
- H2O + Chondroitin Sulfate A (GalNac4S-Glca), Degradation Product 2 => D-Glucuronate + Chondroitin Sulfate A (GalNac4S-Glca), Degradation Product 3 in the lysosome. Beta-Glucuronidase, Lysosomal (EC 3.2.1.31), encoded by GUSB. PMID 3468507, 3924735, 3987656.
- H2O + Chondroitin Sulfate A (GalNac4S-Glca), Degradation Product 3 <=> H+ + Sulfate + Chondroitin Sulfate A (GalNac4S-Glca), Degradation Product 4 in the lysosome. N-Acetylgalactosamine-4-Sulfatase, Lysosomal (EC 3.1.6.12), encoded by ARSB or ARSB. PMID 1968043, 2303452.
- H2O + Chondroitin Sulfate A (GalNac4S-Glca), Degradation Product 4 => N-Acetyl-D-Galactosamine + Chondroitin Sulfate A (GalNac4S-Glca), Degradation Product 5 in the lysosome. Beta-N-Acetylhexosaminidase, Lysosomal (EC 3.2.1.52), encoded by (HEXA and HEXB) or HEXA or HEXB. PMID 10336991, 11707436, 12706724, 8993162.
- 4 H2O + Chondroitin Sulfate A (GalNac4S-Glca), Degradation Product 5 => H+ + Sulfate + 2 D-Galactose + D-Glucuronate + Aldehydo-D-Xylose in the lysosome. Degradation of Proteoglycan Linkage Region, Lysosomal, no gene assigned. PMID 8993162.
- H2O + Chondroitin Sulfate A (GalNac4S-Glca), Free Chain <=> H+ + Sulfate + Chondroitin Sulfate A (GalNac4S-Glca), Degradation Product 1 in the lysosome. N-Acetylgalactosamine-4-Sulfatase, Lysosomal (EC 3.1.6.12), encoded by ARSB or ARSB. PMID 1968043, 2303452.
- H2O + Chondroitin Sulfate A (GalNac4S-Glca), Degradation Product 1 => N-Acetyl-D-Galactosamine + Chondroitin Sulfate A (GalNac4S-Glca), Degradation Product 2 in the lysosome. Beta-N-Acetylhexosaminidase, Lysosomal (EC 3.2.1.52), encoded by (HEXA and HEXB) or HEXA or HEXB. PMID 10336991, 11707436, 12706724, 8993162.
- H2O + Chondroitin Sulfate B / Dermatan Sulfate (Idoa2S-GalNac4S), Free Chain <=> H+ + Sulfate + Chondroitin Sulfate B / Dermatan Sulfate (Idoa2S-GalNac4S), Degradation Product 1 in the lysosome. N-Acetylgalactosamine-4-Sulfatase, Lysosomal (EC 3.1.6.12), encoded by ARSB or ARSB. PMID 1968043, 2303452.
- H2O + Chondroitin Sulfate B / Dermatan Sulfate (Idoa2S-GalNac4S), Degradation Product 1 => N-Acetyl-D-Galactosamine + Chondroitin Sulfate B / Dermatan Sulfate (Idoa2S-GalNac4S), Degradation Product 2 in the lysosome. Beta-N-Acetylhexosaminidase, Lysosomal (EC 3.2.1.52), encoded by HEXA or (HEXA and HEXB). PMID 10336991, 11707436, 12706724, 8993162.
- H2O + Chondroitin Sulfate B / Dermatan Sulfate (Idoa2S-GalNac4S), Degradation Product 2 => H+ + Sulfate + Chondroitin Sulfate B / Dermatan Sulfate (Idoa2S-GalNac4S), Degradation Product 3 in the lysosome. Iduronate-2-Sulfatase, Lysosomal (EC 3.1.6.13), encoded by IDS or IDS. PMID 2122463, 8244397, 8530090, 8993162.
- H2O + Chondroitin Sulfate B / Dermatan Sulfate (Idoa2S-GalNac4S), Degradation Product 3 => Chondroitin Sulfate A (GalNac4S-Glca), Degradation Product 3 + L-Iduronate in the lysosome. Alpha-L-Iduronidase, Lysosomal (EC 3.2.1.76), encoded by IDUA. PMID 1946389, 2470345.
- H2O + Chondroitin Sulfate E (GalNac4,6Dis-Glca), Free Chain <=> H+ + Sulfate + Chondroitin Sulfate E (GalNac4,6Dis-Glca), Degradation Product 1 in the lysosome. N-Acetylgalactosamine-4-Sulfatase, Lysosomal (EC 3.1.6.12), encoded by ARSB or ARSB. PMID 1968043, 2303452.
- H2O + Chondroitin Sulfate E (GalNac4,6Dis-Glca), Degradation Product 1 <=> H+ + Sulfate + Chondroitin Sulfate E (GalNac4,6Dis-Glca), Degradation Product 2 in the lysosome. N-Acetylgalactosamine-6-Sulfatase, Lysosomal (EC 3.1.6.4), encoded by CTSA and GLB1 and GALNS and NEU1. PMID 11550799, 1755850, 1794986, 1953646, 2111707, 3143362, 39554, 7213753, 7575473, 8985184, 9020182, 9054950.
- H2O + Chondroitin Sulfate E (GalNac4,6Dis-Glca), Degradation Product 2 => N-Acetyl-D-Galactosamine + Chondroitin Sulfate E (GalNac4,6Dis-Glca), Degradation Product 3 in the lysosome. Beta-N-Acetylhexosaminidase, Lysosomal (EC 3.2.1.52), encoded by (HEXA and HEXB) or HEXA or HEXB. PMID 10336991, 11707436, 12706724, 8993162.
- H2O + Chondroitin Sulfate E (GalNac4,6Dis-Glca), Degradation Product 3 => D-Glucuronate + Chondroitin Sulfate E (GalNac4,6Dis-Glca), Degradation Product 4 in the lysosome. Beta-Glucuronidase, Lysosomal (EC 3.2.1.31), encoded by GUSB. PMID 3468507, 3924735, 3987656.
- 3 H2O + Chondroitin Sulfate E (GalNac4,6Dis-Glca), Degradation Product 4 => 2 H+ + N-Acetyl-D-Galactosamine + 2 Sulfate + Chondroitin Sulfate E (GalNac4,6Dis-Glca), Degradation Product 7 in the lysosome. Beta-N-Acetylhexosaminidase A, Lysosomal, encoded by HEXA or (HEXA and HEXB). PMID 10336991, 11707436, 12706724, 8993162. Note that this reaction is specific to beta-N-acetylhexosaminidase A and cannot be catalyzed by beta-N-acetylhexosaminidase B (or presumably beta-N-acetylhexosaminidase S). This is also a lumped reaction, representing the cleavage of GalNAc4S or GalNAc6S and N-acetylgalactosamine 4-sulfatase or 6-sulfatase. NCD
- 5 H2O + Chondroitin Sulfate E (GalNac4,6Dis-Glca), Degradation Product 7 => 2 H+ + 2 Sulfate + 2 D-Galactose + D-Glucuronate + Aldehydo-D-Xylose in the lysosome. Degradation of Proteoglycan Linkage Region, Lysosomal (EC 2.6.1.6), no gene assigned. PMID 8993162.
- H2O + Chondroitin Sulfate E (GalNac4,6Dis-Glca), Degradation Product 4 <=> H+ + Sulfate + Chondroitin Sulfate E (GalNac4,6Dis-Glca), Degradation Product 5 in the lysosome. N-Acetylgalactosamine-4-Sulfatase, Lysosomal (EC 3.1.6.12), encoded by ARSB or ARSB. PMID 1968043, 2303452.
- H2O + Chondroitin Sulfate E (GalNac4,6Dis-Glca), Degradation Product 5 <=> H+ + Sulfate + Chondroitin Sulfate E (GalNac4,6Dis-Glca), Degradation Product 6 in the lysosome. N-Acetylgalactosamine-6-Sulfatase, Lysosomal (EC 3.1.6.4), encoded by CTSA and GLB1 and GALNS and NEU1. PMID 11550799, 1755850, 1794986, 1953646, 2111707, 3143362, 39554, 7213753, 7575473, 8985184, 9020182, 9054950.
- H2O + Chondroitin Sulfate E (GalNac4,6Dis-Glca), Degradation Product 6 => N-Acetyl-D-Galactosamine + Chondroitin Sulfate E (GalNac4,6Dis-Glca), Degradation Product 7 in the lysosome. Beta-N-Acetylhexosaminidase, Lysosomal (EC 3.2.1.52), encoded by (HEXA and HEXB) or HEXA or HEXB. PMID 10336991, 11707436, 12706724, 8993162.
- H2O + Chondroitin Sulfate C (GalNac6S-Glca), Free Chain <=> H+ + Sulfate + Chondroitin Sulfate C (GalNac6S-Glca), Degradation Product 1 in the lysosome. N-Acetylgalactosamine-6-Sulfatase, Lysosomal (EC 3.1.6.4), encoded by CTSA and GLB1 and GALNS and NEU1. PMID 11550799, 1755850, 1794986, 1953646, 2111707, 3143362, 39554, 7213753, 7575473, 8985184, 9020182, 9054950.
- H2O + Chondroitin Sulfate C (GalNac6S-Glca), Degradation Product 1 => N-Acetyl-D-Galactosamine + Chondroitin Sulfate C (GalNac6S-Glca), Degradation Product 2 in the lysosome. Beta-N-Acetylhexosaminidase, Lysosomal (EC 3.2.1.52), encoded by HEXA or (HEXA and HEXB). PMID 10336991, 11707436, 12706724, 8993162.
- H2O + Chondroitin Sulfate C (GalNac6S-Glca), Degradation Product 2 => D-Glucuronate + Chondroitin Sulfate C (GalNac6S-Glca), Degradation Product 3 in the lysosome. Beta-Glucuronidase, Lysosomal (EC 3.2.1.31), encoded by GUSB. PMID 3468507, 3924735, 3987656.
- 2 H2O + Chondroitin Sulfate C (GalNac6S-Glca), Degradation Product 3 => H+ + N-Acetyl-D-Galactosamine + Sulfate + Chondroitin Sulfate C (GalNac6S-Glca), Degradation Product 5 in the lysosome. Beta-N-Acetylhexosaminidase A, Lysosomal, encoded by HEXA or (HEXA and HEXB). PMID 10336991, 11707436, 12706724, 8993162. Note that this reaction is specific to beta-N-acetylhexosaminidase A and cannot be catalyzed by beta-N-acetylhexosaminidase B (or presumably beta-N-acetylhexosaminidase S). This is also a lumped reaction, representing the cleavage of GalNAc4S or GalNAc6S and N-acetylgalactosamine 4-sulfatase or 6-sulfatase. NCD
- 4 H2O + Chondroitin Sulfate C (GalNac6S-Glca), Degradation Product 5 => H+ + Sulfate + 2 D-Galactose + D-Glucuronate + Aldehydo-D-Xylose in the lysosome. Degradation of Proteoglycan Linkage Region, Lysosomal (EC 2.6.1.6), no gene assigned. PMID 8993162.
- H2O + Chondroitin Sulfate C (GalNac6S-Glca), Degradation Product 3 <=> H+ + Sulfate + Chondroitin Sulfate C (GalNac6S-Glca), Degradation Product 4 in the lysosome. N-Acetylgalactosamine-6-Sulfatase, Lysosomal (EC 3.1.6.4), encoded by CTSA and GLB1 and GALNS and NEU1. PMID 11550799, 1755850, 1794986, 1953646, 2111707, 3143362, 39554, 7213753, 7575473, 8985184, 9020182, 9054950.
- H2O + Chondroitin Sulfate C (GalNac6S-Glca), Degradation Product 4 => N-Acetyl-D-Galactosamine + Chondroitin Sulfate C (GalNac6S-Glca), Degradation Product 5 in the lysosome. Beta-N-Acetylhexosaminidase, Lysosomal (EC 3.2.1.52), encoded by HEXA or (HEXA and HEXB). PMID 10336991, 11707436, 12706724, 8993162.
- H2O + Chondroitin Sulfate D (GlcNac6S-Glca2S), Free Chain <=> H+ + Sulfate + Chondroitin Sulfate D (GlcNac6S-Glca2S), Degradation Product 1 in the lysosome. N-Acetylgalactosamine-6-Sulfatase, Lysosomal (EC 3.1.6.4), encoded by CTSA and GLB1 and GALNS and NEU1. PMID 11550799, 1755850, 1794986, 1953646, 2111707, 3143362, 39554, 7213753, 7575473, 8985184, 9020182, 9054950.
- H2O + Chondroitin Sulfate D (GlcNac6S-Glca2S), Degradation Product 1 => N-Acetyl-D-Galactosamine + Chondroitin Sulfate D (GlcNac6S-Glca2S), Degradation Product 2 in the lysosome. Beta-N-Acetylhexosaminidase, Lysosomal (EC 3.2.1.52), encoded by (HEXA and HEXB) or HEXA or HEXB. PMID 10336991, 11707436, 12706724, 8993162.
- H2O + Chondroitin Sulfate D (GlcNac6S-Glca2S), Degradation Product 2 => H+ + Sulfate + Chondroitin Sulfate D (GlcNac6S-Glca2S), Degradation Product 3 in the lysosome. Glucuronate-2-Sulfatase, Lysosomal (EC 3.1.6.18), no gene assigned. PMID 2497731, 4019466, 8993162.
- H2O + Chondroitin Sulfate D (GlcNac6S-Glca2S), Degradation Product 3 => D-Glucuronate + Chondroitin Sulfate D (GlcNac6S-Glca2S), Degradation Product 4 in the lysosome. Beta-Glucuronidase, Lysosomal (EC 3.2.1.31), encoded by GUSB. PMID 3468507, 3924735, 3987656.
- 2 H2O + Chondroitin Sulfate D (GlcNac6S-Glca2S), Degradation Product 4 => H+ + N-Acetyl-D-Galactosamine + Sulfate + Chondroitin Sulfate D (GlcNac6S-Glca2S), Degradation Product 6 in the lysosome. Beta-N-Acetylhexosaminidase A, Lysosomal, encoded by HEXA or (HEXA and HEXB). PMID 10336991, 11707436, 12706724, 8993162. Note that this reaction is specific to beta-N-acetylhexosaminidase A and cannot be catalyzed by beta-N-acetylhexosaminidase B (or presumably beta-N-acetylhexosaminidase S). This is also a lumped reaction, representing the cleavage of GalNAc4S or GalNAc6S and N-acetylgalactosamine 4-sulfatase or 6-sulfatase. NCD
- H2O + Chondroitin Sulfate D (GlcNac6S-Glca2S), Degradation Product 6 => H+ + Sulfate + Chondroitin Sulfate C (GalNac6S-Glca), Degradation Product 5 in the lysosome. Glucuronate-2-Sulfatase, Lysosomal (EC 3.1.6.18), no gene assigned. PMID 2497731, 4019466, 8993162.
- H2O + Chondroitin Sulfate D (GlcNac6S-Glca2S), Degradation Product 4 <=> H+ + Sulfate + Chondroitin Sulfate D (GlcNac6S-Glca2S), Degradation Product 5 in the lysosome. N-Acetylgalactosamine-6-Sulfatase, Lysosomal (EC 3.1.6.4), encoded by CTSA and GLB1 and GALNS and NEU1. PMID 11550799, 1755850, 1794986, 1953646, 2111707, 3143362, 39554, 7213753, 7575473, 8985184, 9020182, 9054950.
- H2O + Chondroitin Sulfate D (GlcNac6S-Glca2S), Degradation Product 5 => N-Acetyl-D-Galactosamine + Chondroitin Sulfate D (GlcNac6S-Glca2S), Degradation Product 6 in the lysosome. Beta-N-Acetylhexosaminidase, Lysosomal (EC 3.2.1.52), encoded by (HEXA and HEXB) or HEXA or HEXB. PMID 10336991, 11707436, 12706724, 8993162.
- H2O + Chondroitin Sulfate B / Dermatan Sulfate (Idoa2S-GalNac4S) Proteoglycan => Protein-Linked Serine Residue (Glycosaminoglycan Attachment Site) + Chondroitin Sulfate B / Dermatan Sulfate (Idoa2S-GalNac4S), Free Chain in the lysosome. Chondroitin Sulfate B Proteoglycan Protease, Lysosomal (Endosome), no gene assigned. PMID 8993162. Note that this reaction occurs in the endosome during endocytosis, but has been compartmentalized as lysosomal. NCD
- 2 H2O + Chondroitin Sulfate B / Dermatan Sulfate (Idoa2S-GalNac4S), Free Chain => H+ + N-Acetyl-D-Galactosamine + Sulfate + Chondroitin Sulfate B / Dermatan Sulfate (Idoa2S-GalNac4S), Degradation Product 2 in the lysosome. Beta-N-Acetylhexosaminidase A, Lysosomal, encoded by HEXA or (HEXA and HEXB). PMID 10336991, 11707436, 12706724, 8993162. Note that this reaction is specific to beta-N-acetylhexosaminidase A and cannot be catalyzed by beta-N-acetylhexosaminidase B (or presumably beta-N-acetylhexosaminidase S). This is also a lumped reaction, representing the cleavage of GalNAc4S or GalNAc6S and N-acetylgalactosamine 4-sulfatase or 6-sulfatase. NCD
- H2O + Chondroitin Sulfate C (GalNac6S-Glca) Proteoglycan => Protein-Linked Serine Residue (Glycosaminoglycan Attachment Site) + Chondroitin Sulfate C (GalNac6S-Glca), Free Chain in the lysosome. Chondroitin Sulfate C Proteoglycan Protease, Lysosomal (Endosome), no gene assigned. PMID 8993162. Note that this reaction occurs in the endosome during endocytosis, but has been compartmentalized as lysosomal. NCD
- 2 H2O + Chondroitin Sulfate C (GalNac6S-Glca), Free Chain => H+ + N-Acetyl-D-Galactosamine + Sulfate + Chondroitin Sulfate C (GalNac6S-Glca), Degradation Product 2 in the lysosome. Beta-N-Acetylhexosaminidase A, Lysosomal, encoded by HEXA or (HEXA and HEXB). PMID 10336991, 11707436, 12706724, 8993162. Note that this reaction is specific to beta-N-acetylhexosaminidase A and cannot be catalyzed by beta-N-acetylhexosaminidase B (or presumably beta-N-acetylhexosaminidase S). This is also a lumped reaction, representing the cleavage of GalNAc4S or GalNAc6S and N-acetylgalactosamine 4-sulfatase or 6-sulfatase. NCD
- H2O + Chondroitin Sulfate D (GlcNac6S-Glca2S) Proteoglycan => Protein-Linked Serine Residue (Glycosaminoglycan Attachment Site) + Chondroitin Sulfate D (GlcNac6S-Glca2S), Free Chain in the lysosome. Chondroitin Sulfate D Proteoglycan Protease, Lysosomal (Endosome), no gene assigned. PMID 8993162. Note that this reaction occurs in the endosome during endocytosis, but has been compartmentalized as lysosomal. NCD
- 2 H2O + Chondroitin Sulfate D (GlcNac6S-Glca2S), Free Chain => H+ + N-Acetyl-D-Galactosamine + Sulfate + Chondroitin Sulfate D (GlcNac6S-Glca2S), Degradation Product 2 in the lysosome. Beta-N-Acetylhexosaminidase A, Lysosomal, encoded by HEXA or (HEXA and HEXB). PMID 10336991, 11707436, 12706724, 8993162. Note that this reaction is specific to beta-N-acetylhexosaminidase A and cannot be catalyzed by beta-N-acetylhexosaminidase B (or presumably beta-N-acetylhexosaminidase S). This is also a lumped reaction, representing the cleavage of GalNAc4S or GalNAc6S and N-acetylgalactosamine 4-sulfatase or 6-sulfatase. NCD
- H2O + Chondroitin Sulfate E (GalNac4,6Dis-Glca) Proteoglycan => Protein-Linked Serine Residue (Glycosaminoglycan Attachment Site) + Chondroitin Sulfate E (GalNac4,6Dis-Glca), Free Chain in the lysosome. Chondroitin Sulfate E Proteoglycan Protease, Lysosomal (Endosome), no gene assigned. PMID 8993162. Note that this reaction occurs in the endosome during endocytosis, but has been compartmentalized as lysosomal. NCD
- 3 H2O + Chondroitin Sulfate E (GalNac4,6Dis-Glca), Free Chain => 2 H+ + N-Acetyl-D-Galactosamine + 2 Sulfate + Chondroitin Sulfate E (GalNac4,6Dis-Glca), Degradation Product 3 in the lysosome. Beta-N-Acetylhexosaminidase A, Lysosomal, encoded by HEXA or (HEXA and HEXB). PMID 10336991, 11707436, 12706724, 8993162. Note that this reaction is specific to beta-N-acetylhexosaminidase A and cannot be catalyzed by beta-N-acetylhexosaminidase B (or presumably beta-N-acetylhexosaminidase S). This is also a lumped reaction, representing the cleavage of GalNAc4S or GalNAc6S and N-acetylgalactosamine 4-sulfatase or 6-sulfatase. NCD

Genes: GUSB, IDUA, HEXA, HEXB, IDS, ARSB, CTSA, GLB1, GALNS, NEU1